genome-scale metabolic model for Pseudomonas aeruginosa PAO1 (medeirosfilho1/Integration-paeruginosa): Secreted phospholipase
Organism: Pseudomonas aeruginosa PAO1
28 reactions and 5 genes.

- H2O + 1,2-Dioctadecanoyl-sn-glycero-3-phosphocholine -> Choline + 1,2-dioctadecanoyl-sn-glycerol 3-phosphate in the extracellular. Phospholipase D (phosphatidylcholine, n-C18:0) (external space), encoded by pldA. PROTEIN_ASSOCIATION: PldA
PROTEIN_CLASS: null
SOURCE: Curation
DGR: null
DGR_ERROR: null
KEGG: null
METACYC: null
BIGG: null
IMO1056: null
KEGG_PATHWAY: null
METACYC_PATHWAY: null
MODELSEED_PATHWAY: null
REFERENCES: null
- H2O + phosphatidylethanolamine dioctadecanoyl -> Aminoethanol + 1,2-dioctadecanoyl-sn-glycerol 3-phosphate in the extracellular. Phospholipase D (phosphatidylethanolamine, n-C18:0) (external space), encoded by PA5089. PROTEIN_ASSOCIATION: PldB
PROTEIN_CLASS: null
SOURCE: Curation
DGR: null
DGR_ERROR: null
KEGG: null
METACYC: null
BIGG: null
IMO1056: null
KEGG_PATHWAY: null
METACYC_PATHWAY: null
MODELSEED_PATHWAY: null
REFERENCES: null
- H2O + 1,2-Dioctadecanoyl-sn-glycero-3-phosphocholine -> Phosphocholine + 1,2-Diacyl-sn-glycerol dioctadecanoyl in the extracellular. Phospholipase C (phosphatidylcholine, n-C18:0) (external space), encoded by (plcB) or (plcH) or (plcN). PROTEIN_ASSOCIATION: PlcB or PlcH or PlcN
PROTEIN_CLASS: null
SOURCE: Curation
DGR: null
DGR_ERROR: null
KEGG: null
METACYC: null
BIGG: null
IMO1056: null
KEGG_PATHWAY: null
METACYC_PATHWAY: null
MODELSEED_PATHWAY: null
REFERENCES: null
- H2O + phosphatidylethanolamine dioctadecanoyl -> Phosphoethanolamine + 1,2-Diacyl-sn-glycerol dioctadecanoyl in the extracellular. Phospholipase C (phosphatidylethanolamine, n-C18:0) (external space), encoded by plcB. PROTEIN_ASSOCIATION: PlcB
PROTEIN_CLASS: null
SOURCE: Curation
DGR: null
DGR_ERROR: null
KEGG: null
METACYC: null
BIGG: null
IMO1056: null
KEGG_PATHWAY: null
METACYC_PATHWAY: null
MODELSEED_PATHWAY: null
REFERENCES: null
- H2O + 1,2-Didodecanoyl-sn-glycero-3-phosphocholine -> Choline + 1,2-didodecanoyl-sn-glycerol 3-phosphate in the extracellular. Phospholipase D (phosphatidylcholine, n-C12:0) (external space), encoded by pldA. PROTEIN_ASSOCIATION: PldA
PROTEIN_CLASS: null
SOURCE: Curation
DGR: null
DGR_ERROR: null
KEGG: null
METACYC: null
BIGG: null
IMO1056: null
KEGG_PATHWAY: null
METACYC_PATHWAY: null
MODELSEED_PATHWAY: null
REFERENCES: null
- H2O + phosphatidylethanolamine didodecanoyl -> Aminoethanol + 1,2-didodecanoyl-sn-glycerol 3-phosphate in the extracellular. Phospholipase D (phosphatidylethanolamine, n-C12:0) (external space), encoded by PA5089. PROTEIN_ASSOCIATION: PldB
PROTEIN_CLASS: null
SOURCE: Curation
DGR: null
DGR_ERROR: null
KEGG: null
METACYC: null
BIGG: null
IMO1056: null
KEGG_PATHWAY: null
METACYC_PATHWAY: null
MODELSEED_PATHWAY: null
REFERENCES: null
- H2O + 1,2-Didodecanoyl-sn-glycero-3-phosphocholine -> Phosphocholine + 1,2-Diacyl-sn-glycerol didodecanoyl in the extracellular. Phospholipase C (phosphatidylcholine, n-C12:0) (external space), encoded by (plcB) or (plcH) or (plcN). PROTEIN_ASSOCIATION: PlcB or PlcH or PlcN
PROTEIN_CLASS: null
SOURCE: Curation
DGR: null
DGR_ERROR: null
KEGG: null
METACYC: null
BIGG: null
IMO1056: null
KEGG_PATHWAY: null
METACYC_PATHWAY: null
MODELSEED_PATHWAY: null
REFERENCES: null
- H2O + phosphatidylethanolamine didodecanoyl -> Phosphoethanolamine + 1,2-Diacyl-sn-glycerol didodecanoyl in the extracellular. Phospholipase C (phosphatidylethanolamine, n-C12:0) (external space), encoded by plcB. PROTEIN_ASSOCIATION: PlcB
PROTEIN_CLASS: null
SOURCE: Curation
DGR: null
DGR_ERROR: null
KEGG: null
METACYC: null
BIGG: null
IMO1056: null
KEGG_PATHWAY: null
METACYC_PATHWAY: null
MODELSEED_PATHWAY: null
REFERENCES: null
- H2O + 1,2-Ditetradecanoyl-sn-glycero-3-phosphocholine -> Choline + 1,2-ditetradecanoyl-sn-glycerol 3-phosphate in the extracellular. Phospholipase D (phosphatidylcholine, n-C14:0) (external space), encoded by pldA. PROTEIN_ASSOCIATION: PldA
PROTEIN_CLASS: null
SOURCE: Curation
DGR: null
DGR_ERROR: null
KEGG: null
METACYC: null
BIGG: null
IMO1056: null
KEGG_PATHWAY: null
METACYC_PATHWAY: null
MODELSEED_PATHWAY: null
REFERENCES: null
- H2O + phosphatidylethanolamine ditetradecanoyl -> Aminoethanol + 1,2-ditetradecanoyl-sn-glycerol 3-phosphate in the extracellular. Phospholipase D (phosphatidylethanolamine, n-C14:0) (external space), encoded by PA5089. PROTEIN_ASSOCIATION: PldB
PROTEIN_CLASS: null
SOURCE: Curation
DGR: null
DGR_ERROR: null
KEGG: null
METACYC: null
BIGG: null
IMO1056: null
KEGG_PATHWAY: null
METACYC_PATHWAY: null
MODELSEED_PATHWAY: null
REFERENCES: null
- H2O + 1,2-Ditetradecanoyl-sn-glycero-3-phosphocholine -> Phosphocholine + 1,2-Diacyl-sn-glycerol ditetradecanoyl in the extracellular. Phospholipase C (phosphatidylcholine, n-C14:0) (external space), encoded by (plcB) or (plcH) or (plcN). PROTEIN_ASSOCIATION: PlcB or PlcH or PlcN
PROTEIN_CLASS: null
SOURCE: Curation
DGR: null
DGR_ERROR: null
KEGG: null
METACYC: null
BIGG: null
IMO1056: null
KEGG_PATHWAY: null
METACYC_PATHWAY: null
MODELSEED_PATHWAY: null
REFERENCES: null
- H2O + phosphatidylethanolamine ditetradecanoyl -> Phosphoethanolamine + 1,2-Diacyl-sn-glycerol ditetradecanoyl in the extracellular. Phospholipase C (phosphatidylethanolamine, n-C14:0) (external space), encoded by plcB. PROTEIN_ASSOCIATION: PlcB
PROTEIN_CLASS: null
SOURCE: Curation
DGR: null
DGR_ERROR: null
KEGG: null
METACYC: null
BIGG: null
IMO1056: null
KEGG_PATHWAY: null
METACYC_PATHWAY: null
MODELSEED_PATHWAY: null
REFERENCES: null
- H2O + 1,2-Dihexadecanoyl-sn-glycero-3-phosphocholine -> Choline + 1,2-dihexadecanoyl-sn-glycerol 3-phosphate in the extracellular. Phospholipase D (phosphatidylcholine, n-C16:0) (external space), encoded by pldA. PROTEIN_ASSOCIATION: PldA
PROTEIN_CLASS: null
SOURCE: Curation
DGR: null
DGR_ERROR: null
KEGG: null
METACYC: null
BIGG: null
IMO1056: null
KEGG_PATHWAY: null
METACYC_PATHWAY: null
MODELSEED_PATHWAY: null
REFERENCES: null
- H2O + phosphatidylethanolamine dihexadecanoyl -> Aminoethanol + 1,2-dihexadecanoyl-sn-glycerol 3-phosphate in the extracellular. Phospholipase D (phosphatidylethanolamine, n-C16:0) (external space), encoded by PA5089. PROTEIN_ASSOCIATION: PldB
PROTEIN_CLASS: null
SOURCE: Curation
DGR: null
DGR_ERROR: null
KEGG: null
METACYC: null
BIGG: null
IMO1056: null
KEGG_PATHWAY: null
METACYC_PATHWAY: null
MODELSEED_PATHWAY: null
REFERENCES: null
- H2O + 1,2-Dihexadecanoyl-sn-glycero-3-phosphocholine -> Phosphocholine + 1,2-Diacyl-sn-glycerol dihexadecanoyl in the extracellular. Phospholipase C (phosphatidylcholine, n-C16:0) (external space), encoded by (plcB) or (plcH) or (plcN). PROTEIN_ASSOCIATION: PlcB or PlcH or PlcN
PROTEIN_CLASS: null
SOURCE: Curation
DGR: null
DGR_ERROR: null
KEGG: null
METACYC: null
BIGG: null
IMO1056: null
KEGG_PATHWAY: null
METACYC_PATHWAY: null
MODELSEED_PATHWAY: null
REFERENCES: null
- H2O + phosphatidylethanolamine dihexadecanoyl -> Phosphoethanolamine + 1,2-Diacyl-sn-glycerol dihexadecanoyl in the extracellular. Phospholipase C (phosphatidylethanolamine, n-C16:0) (external space), encoded by plcB. PROTEIN_ASSOCIATION: PlcB
PROTEIN_CLASS: null
SOURCE: Curation
DGR: null
DGR_ERROR: null
KEGG: null
METACYC: null
BIGG: null
IMO1056: null
KEGG_PATHWAY: null
METACYC_PATHWAY: null
MODELSEED_PATHWAY: null
REFERENCES: null
- H2O + 1,2-Ditetradec-7-enoyl-sn-glycero-3-phosphocholine -> Choline + 1,2-ditetradec-7-enoyl-sn-glycerol 3-phosphate in the extracellular. Phospholipase D (phosphatidylcholine, n-C14:1) (external space), encoded by pldA. PROTEIN_ASSOCIATION: PldA
PROTEIN_CLASS: null
SOURCE: Curation
DGR: null
DGR_ERROR: null
KEGG: null
METACYC: null
BIGG: null
IMO1056: null
KEGG_PATHWAY: null
METACYC_PATHWAY: null
MODELSEED_PATHWAY: null
REFERENCES: null
- H2O + phosphatidylethanolamine ditetradec-7-enoyl -> Aminoethanol + 1,2-ditetradec-7-enoyl-sn-glycerol 3-phosphate in the extracellular. Phospholipase D (phosphatidylethanolamine, n-C14:1) (external space), encoded by PA5089. PROTEIN_ASSOCIATION: PldB
PROTEIN_CLASS: null
SOURCE: Curation
DGR: null
DGR_ERROR: null
KEGG: null
METACYC: null
BIGG: null
IMO1056: null
KEGG_PATHWAY: null
METACYC_PATHWAY: null
MODELSEED_PATHWAY: null
REFERENCES: null
- H2O + 1,2-Ditetradec-7-enoyl-sn-glycero-3-phosphocholine -> Phosphocholine + 1,2-Diacyl-sn-glycerol ditetradec-7-enoyl in the extracellular. Phospholipase C (phosphatidylcholine, n-C14:1) (external space), encoded by (plcB) or (plcH) or (plcN). PROTEIN_ASSOCIATION: PlcB or PlcH or PlcN
PROTEIN_CLASS: null
SOURCE: Curation
DGR: null
DGR_ERROR: null
KEGG: null
METACYC: null
BIGG: null
IMO1056: null
KEGG_PATHWAY: null
METACYC_PATHWAY: null
MODELSEED_PATHWAY: null
REFERENCES: null
- H2O + phosphatidylethanolamine ditetradec-7-enoyl -> Phosphoethanolamine + 1,2-Diacyl-sn-glycerol ditetradec-7-enoyl in the extracellular. Phospholipase C (phosphatidylethanolamine, n-C14:1) (external space), encoded by plcB. PROTEIN_ASSOCIATION: PlcB
PROTEIN_CLASS: null
SOURCE: Curation
DGR: null
DGR_ERROR: null
KEGG: null
METACYC: null
BIGG: null
IMO1056: null
KEGG_PATHWAY: null
METACYC_PATHWAY: null
MODELSEED_PATHWAY: null
REFERENCES: null
- H2O + 1,2-Dihexadec-9-enoyl-sn-glycero-3-phosphocholine -> Choline + 1,2-dihexadec-9-enoyl-sn-glycerol 3-phosphate in the extracellular. Phospholipase D (phosphatidylcholine, n-C16:1) (external space), encoded by pldA. PROTEIN_ASSOCIATION: PldA
PROTEIN_CLASS: null
SOURCE: Curation
DGR: null
DGR_ERROR: null
KEGG: null
METACYC: null
BIGG: null
IMO1056: null
KEGG_PATHWAY: null
METACYC_PATHWAY: null
MODELSEED_PATHWAY: null
REFERENCES: null
- H2O + phosphatidylethanolamine dihexadec-9enoyl -> Aminoethanol + 1,2-dihexadec-9-enoyl-sn-glycerol 3-phosphate in the extracellular. Phospholipase D (phosphatidylethanolamine, n-C16:1) (external space), encoded by PA5089. PROTEIN_ASSOCIATION: PldB
PROTEIN_CLASS: null
SOURCE: Curation
DGR: null
DGR_ERROR: null
KEGG: null
METACYC: null
BIGG: null
IMO1056: null
KEGG_PATHWAY: null
METACYC_PATHWAY: null
MODELSEED_PATHWAY: null
REFERENCES: null
- H2O + 1,2-Dihexadec-9-enoyl-sn-glycero-3-phosphocholine -> Phosphocholine + 1,2-Diacyl-sn-glycerol dihexadec-9-enoyl in the extracellular. Phospholipase C (phosphatidylcholine, n-C16:1) (external space), encoded by (plcB) or (plcH) or (plcN). PROTEIN_ASSOCIATION: PlcB or PlcH or PlcN
PROTEIN_CLASS: null
SOURCE: Curation
DGR: null
DGR_ERROR: null
KEGG: null
METACYC: null
BIGG: null
IMO1056: null
KEGG_PATHWAY: null
METACYC_PATHWAY: null
MODELSEED_PATHWAY: null
REFERENCES: null
- H2O + phosphatidylethanolamine dihexadec-9enoyl -> Phosphoethanolamine + 1,2-Diacyl-sn-glycerol dihexadec-9-enoyl in the extracellular. Phospholipase C (phosphatidylethanolamine, n-C16:1) (external space), encoded by plcB. PROTEIN_ASSOCIATION: PlcB
PROTEIN_CLASS: null
SOURCE: Curation
DGR: null
DGR_ERROR: null
KEGG: null
METACYC: null
BIGG: null
IMO1056: null
KEGG_PATHWAY: null
METACYC_PATHWAY: null
MODELSEED_PATHWAY: null
REFERENCES: null
- H2O + 1,2-Dioctadec-11-enoyl-sn-glycero-3-phosphocholine -> Choline + 1,2-dioctadec-11-enoyl-sn-glycerol 3-phosphate in the extracellular. Phospholipase D (phosphatidylcholine, n-C18:1) (external space), encoded by pldA. PROTEIN_ASSOCIATION: PldA
PROTEIN_CLASS: null
SOURCE: Curation
DGR: null
DGR_ERROR: null
KEGG: null
METACYC: null
BIGG: null
IMO1056: null
KEGG_PATHWAY: null
METACYC_PATHWAY: null
MODELSEED_PATHWAY: null
REFERENCES: null
- H2O + phosphatidylethanolamine dioctadec-11-enoyl -> Aminoethanol + 1,2-dioctadec-11-enoyl-sn-glycerol 3-phosphate in the extracellular. Phospholipase D (phosphatidylethanolamine, n-C18:1) (external space), encoded by PA5089. PROTEIN_ASSOCIATION: PldB
PROTEIN_CLASS: null
SOURCE: Curation
DGR: null
DGR_ERROR: null
KEGG: null
METACYC: null
BIGG: null
IMO1056: null
KEGG_PATHWAY: null
METACYC_PATHWAY: null
MODELSEED_PATHWAY: null
REFERENCES: null
- H2O + 1,2-Dioctadec-11-enoyl-sn-glycero-3-phosphocholine -> Phosphocholine + 1,2-Diacyl-sn-glycerol dioctadec-11-enoyl in the extracellular. Phospholipase C (phosphatidylcholine, n-C18:1) (external space), encoded by (plcB) or (plcH) or (plcN). PROTEIN_ASSOCIATION: PlcB or PlcH or PlcN
PROTEIN_CLASS: null
SOURCE: Curation
DGR: null
DGR_ERROR: null
KEGG: null
METACYC: null
BIGG: null
IMO1056: null
KEGG_PATHWAY: null
METACYC_PATHWAY: null
MODELSEED_PATHWAY: null
REFERENCES: null
- H2O + phosphatidylethanolamine dioctadec-11-enoyl -> Phosphoethanolamine + 1,2-Diacyl-sn-glycerol dioctadec-11-enoyl in the extracellular. Phospholipase C (phosphatidylethanolamine, n-C18:1) (external space), encoded by plcB. PROTEIN_ASSOCIATION: PlcB
PROTEIN_CLASS: null
SOURCE: Curation
DGR: null
DGR_ERROR: null
KEGG: null
METACYC: null
BIGG: null
IMO1056: null
KEGG_PATHWAY: null
METACYC_PATHWAY: null
MODELSEED_PATHWAY: null
REFERENCES: null

Genes: pldA, PA5089, plcB, plcH, plcN